BOFsensitivity_Yl (jdtibochab/sensitivityAnalysis): Arginine and proline metabolism
Organism: an organism or community that the file does not name
36 reactions and 21 genes.

- 4-Aminobutanoate + L-Histidine → H2O + Homocarnosine in the cytosol. alpha-Aminobutyryl histidine hydrolase (EC 3.4.13.18, 3.4.13.20, 3.4.13.3), encoded by maker_Scaffold_20-augustus-gene-0.58. KEGG R01992.
- L-Arginine + H+ + H2O → L-Citrulline + Ammonium in the cytosol. arginine deiminase (EC 3.5.3.6), no gene assigned. KEGG R00552.
- L-Arginine + ATP + tRNA(Arg) → AMP + L-Arginyl-tRNA(Arg) + Diphosphate in the cytosol. arginine---tRNA ligase, encoded by maker_Scaffold_2903-augustus-gene-0.12. KEGG R03646.
- L-Glutamate 5-phosphate + H+ + NADPH → L-Glutamate 5-semialdehyde + NADP+ + Phosphate in the cytosol. glutamate-5-semialdehyde dehydrogenase, encoded by maker_Scaffold_239-augustus-gene-0.28. KEGG R03313.
- L-Glutamate 5-semialdehyde ⇌ 1-Pyrroline-5-carboxylate + H+ + H2O in the cytosol. Glutamate semialdehyde conversion, no gene assigned. KEGG R03314.
- 1-Pyrroline-5-carboxylate + 2 H+ + NADPH → NADP+ + L-Proline in the cytosol. pyrroline-5-carboxylate reductase (EC 1.5.1.2), encoded by (maker_Scaffold_1550-augustus-gene-0.38) or (maker_Scaffold_520-augustus-gene-0.189). KEGG R01251.
- ATP + L-Proline + tRNA(Pro) → AMP + Diphosphate + L-Prolyl-tRNA(Pro) in the cytosol. proline---tRNA ligase, encoded by maker_Scaffold_1137-augustus-gene-0.116. KEGG R03661.
- L-Glutamate 5-phosphate + H+ + NADPH → L-Glutamate 5-semialdehyde + NADP+ + Phosphate in the mitochondrion. glutamate-5-semialdehyde dehydrogenase, mitochondria, encoded by maker_Scaffold_239-augustus-gene-0.28. KEGG R03313.
- 2-Oxoglutarate + L-Ornithine ⇌ L-Glutamate 5-semialdehyde + L-Glutamate in the mitochondrion. L-Ornithine:2-oxo-acid aminotransferase (EC 2.6.1.13), encoded by maker_Scaffold_1409-augustus-gene-0.42.
- L-Glutamate 5-semialdehyde + H2O + NAD+ → L-Glutamate + 2 H+ + NADH in the mitochondrion. L-glutamate gamma-semialdehyde:NAD+ oxidoreductase, encoded by maker_Scaffold_1946-augustus-gene-0.22. KEGG R00245.
- N-Acetyl-L-glutamate 5-semialdehyde + L-Glutamate ⇌ N2-Acetyl-L-ornithine + 2-Oxoglutarate in the mitochondrion. acetylornithine transaminase, mitochondria, encoded by genemark_Scaffold_617-abinit-gene-0.25. KEGG R02283.
- L-Glutamate 5-phosphate + H+ + NADPH → L-Glutamate 5-semialdehyde + NADP+ + Phosphate in the peroxisome. glutamate-5-semialdehyde dehydrogenase, glyoxysome (EC 1.2.1.41), encoded by maker_Scaffold_239-augustus-gene-0.28. KEGG R03313.
- 2 L-Arginine + 3 H+ + 3 NADPH + 4 O2 → 2 L-Citrulline + 4 H2O + 3 NADP+ + 2 Nitric oxide in the cytosol. nitric-oxide synthase (EC 1.14.13.39), encoded by maker_Scaffold_2097-snap-gene-0.17. KEGG R00557.
- L-Arginine + H+ + NADPH + O2 → H2O + NADP+ + N-(omega)-Hydroxyarginine in the cytosol. L-Arginine,NADPH:oxygen oxidoreductase (N-(omega)-hydroxyarginine-forming) (EC 1.14.13.39), encoded by maker_Scaffold_2097-snap-gene-0.17. KEGG R00558.
- H+ + NADPH + 2 N-(omega)-Hydroxyarginine + 2 O2 → 2 L-Citrulline + 2 H2O + NADP+ + 2 Nitric oxide in the cytosol. N-(omega)-Hydroxyarginine,NADPH:oxygen oxidoreductase (nitric-oxide-forming) (EC 1.14.13.39), encoded by maker_Scaffold_2097-snap-gene-0.17. KEGG R00111.
- 1-Pyrroline-5-carboxylate + 2 H+ + NADPH → NADP+ + L-Proline in the mitochondrion. pyrroline-5-carboxylate reductase, mitochondria (EC 1.5.1.2), encoded by (maker_Scaffold_1550-augustus-gene-0.38) or (maker_Scaffold_520-augustus-gene-0.189). KEGG R01251.
- L-Arginine + H+ + H2O → L-Ornithine + Urea in the cytosol. L-Arginine amidinohydrolase, no gene assigned. KEGG R00551.
- H+ + H2O + Urea → CO2 + 2 Ammonium in the cytosol. Urea amidohydrolase, no gene assigned. KEGG R00131.
- 4-Aminobutanal + H2O + NAD+ → 4-Aminobutanoate + 2 H+ + NADH in the mitochondrion. aminobutyraldehyde dehydrogenase, encoded by maker_Scaffold_1569-snap-gene-0.37. KEGG R02549.
- H2O + O2 + L-Phenylalanine → Hydrogen peroxide + Ammonium + Phenylpyruvate in the chloroplast. L-Phenylalanine:oxygen oxidoreductase (deaminating), encoded by maker_Scaffold_65-snap-gene-0.312. KEGG R00689.
- trans-4-Hydroxy-L-proline (protein-linked) + NADP+ → 2 H+ + NADPH + 1-pyrroline-5-carboxylate in the cytosol. trans-4-Hydroxy-L-proline:NADP+ 5-oxidoreductase (EC 1.5.1.2), encoded by maker_Scaffold_609-augustus-gene-0.65. KEGG R03293. The enzyme was partially purified from two Chlorella species; Chlorella autotrophica, a euryhaline marine alga that responds to increases in salinity by accumulating proline and ions, and Chlorella saccharophila, which does not accumulate proline for  osmoregulation
- 2 H2O + NAD+ + 1-pyrroline-5-carboxylate → H+ + NADH + L-erythro-4-Hydroxyglutamate in the cytosol. L 1 pyrroline 3 hydroxy 5 carboxylate dehydrogenase (EC 1.2.1.88), encoded by maker_Scaffold_1946-augustus-gene-0.22. KEGG R04444. The enzyme was partially purified from two Chlorella species; Chlorella autotrophica, a euryhaline marine alga that responds to increases in salinity by accumulating proline and ions, and Chlorella saccharophila, which does not accumulate proline for  osmoregulation
- 2-Oxoglutarate + L-erythro-4-Hydroxyglutamate → L-Glutamate + (4R)-4-Hydroxy-2-oxoglutarate in the cytosol. L erythro 4 Hydroxyglutamate2 oxoglutarate aminotransferase (EC 1.2.1.88), encoded by maker_Scaffold_807-snap-gene-0.107. KEGG R04444. The enzyme was partially purified from two Chlorella species; Chlorella autotrophica, a euryhaline marine alga that responds to increases in salinity by accumulating proline and ions, and Chlorella saccharophila, which does not accumulate proline for  osmoregulation
- (4R)-4-Hydroxy-2-oxoglutarate ⇌ Glyoxylate + Pyruvate in the cytosol. 4-hydroxy-2-oxoglutarate glyoxylate-lyase (pyruvate-forming) (EC 4.1.3.16), encoded by maker_Scaffold_672-snap-gene-0.12. KEGG R00470.
- Acetyl-CoA + L-Glutamate → N-Acetyl-L-glutamate + CoA + H+ in the cytosol. amino-acid N-acetyltransferase, encoded by genemark_Scaffold_719-abinit-gene-0.20. KEGG R00259.
- N-Acetyl-L-glutamate + ATP → N-Acetyl-L-glutamyl 5-phosphate + ADP in the cytosol. acetylglutamate kinase, encoded by maker_Scaffold_285-augustus-gene-0.43. KEGG R02649.
- N-Acetyl-L-glutamyl 5-phosphate + H+ + NADPH → N-Acetyl-L-glutamate 5-semialdehyde + NADP+ + Phosphate in the cytosol. N-acetyl-gamma-glutamyl-phosphate reductase, encoded by maker_Scaffold_546-augustus-gene-0.13. KEGG R03443.
- N-Acetyl-L-glutamate 5-semialdehyde + L-Glutamate ⇌ N2-Acetyl-L-ornithine + 2-Oxoglutarate in the cytosol. acetylornithine transaminase, encoded by genemark_Scaffold_617-abinit-gene-0.25. KEGG R02283.
- N2-Acetyl-L-ornithine + H2O → Acetate + L-Ornithine in the cytosol. acetylornithine deacetylase aminoacylase, encoded by maker_Scaffold_25-augustus-gene-0.72. KEGG R00669.
- N2-Acetyl-L-ornithine + L-Glutamate → N-Acetyl-L-glutamate + L-Ornithine in the cytosol. glutamate N-acetyltransferase, encoded by genemark_Scaffold_1033-abinit-gene-0.25. KEGG R02282.
- N2-Acetyl-L-ornithine + Carbamoyl phosphate ⇌ H+ + Phosphate + accitl in the cytosol. carbamoyl-phosphate:N2-acetyl-L-ornithine carbamoyltransferase, encoded by maker_Scaffold_93-augustus-gene-0.49. KEGG R07245.
- H+ + H2O + accitl → Acetate + L-Citrulline in the cytosol. N-acetyl-L-citrulline amidohydrolase, encoded by maker_Scaffold_25-augustus-gene-0.72. KEGG R09107.
- 2 H2O + NADP+ + 1-pyrroline-5-carboxylate → H+ + NADPH + L-erythro-4-Hydroxyglutamate in the cytosol. L 1 pyrroline 3 hydroxy 5 carboxylate dehydrogenase (EC 1.2.1.88), encoded by maker_Scaffold_1946-augustus-gene-0.22. KEGG R04444. The enzyme was partially purified from two Chlorella species; Chlorella autotrophica, a euryhaline marine alga that responds to increases in salinity by accumulating proline and ions, and Chlorella saccharophila, which does not accumulate proline for  osmoregulation
- H+ + H2O + 1-pyrroline-5-carboxylate → L-4-Hydroxyglutamate semialdehyde in the cytosol. L 1 Pyrroline 3 hydroxy 5 carboxylate spontaneous conversion to L 4 Hydroxyglutamate semialdehyde, no gene assigned. KEGG R04443. Spontaneous reaction
- H2O + NAD+ + L-4-Hydroxyglutamate semialdehyde → 2 H+ + NADH + L-erythro-4-Hydroxyglutamate in the cytosol. L 4 hydroxyglutamate semialdehyde dehydrogenase (EC 1.2.1.88), encoded by maker_Scaffold_807-snap-gene-0.107. KEGG R05051.
- trans-4-Hydroxy-L-proline (protein-linked) + NAD+ → 2 H+ + NADH + 1-pyrroline-5-carboxylate in the cytosol. trans-4-Hydroxy-L-proline:NADP+ 5-oxidoreductase (EC 1.5.1.2), encoded by maker_Scaffold_609-augustus-gene-0.65. KEGG R03291. The enzyme was partially purified from two Chlorella species; Chlorella autotrophica, a euryhaline marine alga that responds to increases in salinity by accumulating proline and ions, and Chlorella saccharophila, which does not accumulate proline for  osmoregulation